A KEGG organism pathway
Organism: Klebsiella variicola 342 (Prokaryotes > Bacteria > Enterobacteria > Klebsiella)
Projected from a reference pathway through KEGG orthologs, so not all of it need apply to this organism.

[Reaction sequence 1]
Step 1: Sulfate <=> Adenylyl sulfate. ATP + Sulfate <=> Diphosphate + Adenylyl sulfate (R00529, EC 2.7.7.4). Catalysed by sulfate adenylyltransferase subunit 1: cysN (KPK_1010); sulfate adenylyltransferase subunit 2: cysD (KPK_1009).
Step 2: Adenylyl sulfate => 3'-Phosphoadenylyl sulfate. ATP + Adenylyl sulfate <=> ADP + 3'-Phosphoadenylyl sulfate (R00509, EC 2.7.1.25). Catalysed by adenylylsulfate kinase: cysC (KPK_1011).
Step 3: 3'-Phosphoadenylyl sulfate => Sulfite. Thioredoxin + 3'-Phosphoadenylyl sulfate <=> Thioredoxin disulfide + Sulfite + Adenosine 3',5'-bisphosphate (R02021, EC 1.8.4.8). Catalysed by phosphoadenosine phosphosulfate reductase: cysH (KPK_1006).
Step 4: Sulfite <=> Hydrogen sulfide. Hydrogen sulfide + 3 NADP+ + 3 H2O <=> Sulfite + 3 NADPH + 3 H+ (R00858, EC 1.8.1.2). Catalysed by sulfite reductase (NADPH) flavoprotein alpha-component: cysJ (KPK_1004); sulfite reductase (NADPH) hemoprotein beta-component: cysI (KPK_1005), KPK_4457.

[Reaction sequence 2]
Step 1: L-Serine => O-Acetyl-L-serine. L-Serine + Acetyl-CoA <=> O-Acetyl-L-serine + CoA (R00586, EC 2.3.1.30). Catalysed by serine O-acetyltransferase: cysE (KPK_0144).
Step 2: O-Acetyl-L-serine + Hydrogen sulfide => L-Cysteine. O-Acetyl-L-serine + Hydrogen sulfide <=> L-Cysteine + Acetate (R00897, EC 2.5.1.47). Catalysed by cysteine synthase: cysK (KPK_1377), KPK_4273.

[Further reactions]
* 3-(Methylthio)propanoate => 3-(Methylthio)propanoyl-CoA. ATP + 3-(Methylthio)propanoate + CoA <=> AMP + Diphosphate + 3-(Methylthio)propanoyl-CoA (R10820, EC 6.2.1.44). Catalysed by 3-(methylthio)propionyl---CoA ligase: KPK_3425.
* 3'-Phosphoadenylyl sulfate => Adenylyl sulfate. 3'-Phosphoadenylyl sulfate + H2O <=> Adenylyl sulfate + Orthophosphate (R00508, EC 3.1.3.7). Catalysed by 3'(2'), 5'-bisphosphate nucleotidase: cysQ (KPK_5060).
* O-Succinyl-L-homoserine + Hydrogen sulfide => Succinate + L-Homocysteine. O-Succinyl-L-homoserine + Hydrogen sulfide <=> L-Homocysteine + Succinate (R01288, EC 2.5.1.48). Catalysed by cystathionine gamma-synthase: metB (KPK_5446).
* Dimethyl sulfoxide => Dimethyl sulfide. Dimethyl sulfide + Menaquinone + H2O <=> Dimethyl sulfoxide + Menaquinol (R09501, EC 1.8.5.3). Catalysed by anaerobic dimethyl sulfoxide reductase subunit A: dmsA (KPK_3634); anaerobic dimethyl sulfoxide reductase subunit B: dmsB_2 (KPK_3633), dmsB_1 (KPK_2876); anaerobic dimethyl sulfoxide reductase subunit C: dmsC (KPK_3632).
* Thiosulfate => Sulfite. Thiosulfate + Cyanide ion <=> Sulfite + Thiocyanate (R01931, EC 2.8.1.1). Catalysed by thiosulfate/3-mercaptopyruvate sulfurtransferase: sseA (KPK_1268); thiosulfate sulfurtransferase: glpE (KPK_0323).
* L-Homoserine => O-Succinyl-L-homoserine. Succinyl-CoA + L-Homoserine <=> CoA + O-Succinyl-L-homoserine (R01777, EC 2.3.1.46). Catalysed by homoserine O-succinyltransferase/O-acetyltransferase: metA (KPK_5280).
* Taurine => Sulfite. Taurine + 2-Oxoglutarate + Oxygen <=> Sulfite + Aminoacetaldehyde + Succinate + CO2 (R05320, EC 1.14.11.17). Catalysed by taurine dioxygenase: tauD (KPK_4374).
* Alkanesulfonate => Sulfite. Alkanesulfonate + Reduced FMN + Oxygen <=> Aldehyde + FMN + Sulfite + H2O (R07210, EC 1.14.14.5). Catalysed by FMN reductase: ssuE (KPK_3595); alkanesulfonate monooxygenase: ssuD (KPK_3597), KPK_0973, KPK_2212.
* Dimethyl sulfone => Methanesulfonic acid. Dimethyl sulfone + 2 Reduced FMN + 2 Oxygen <=> Methanesulfonic acid + Formaldehyde + 2 FMN + 2 H2O (R10203, EC 1.14.14.35). Catalysed by dimethylsulfone monooxygenase: KPK_2268.
* Methanesulfonic acid => Sulfite. Methanesulfonic acid + Reduced FMN + Oxygen <=> FMN + Sulfite + H2O + Formaldehyde (R10206, EC 1.14.14.34, 1.14.14.5). Catalysed by FMN reductase: ssuE; alkanesulfonate monooxygenase: ssuD, KPK_0973, KPK_2212.

[Other genes on the map]
* cysP (KPK_1365): sulfate/thiosulfate ABC transporter, periplasmic thiosulfate-binding protein [K02048]
* sbp (KPK_0088): sulfate-binding protein [K23163]
* cysT (KPK_1366): sulfate ABC transporter, permease protein CysT [K02046]
* cysW (KPK_1367): sulfate ABC transporter, permease protein CysW [K02047]
* cysA (KPK_1368): sulfate ABC transporter, ATP-binding protein [K02045; EC 7.3.2.3]
* tauA (KPK_4377): taurine ABC transporter, periplasmic taurine-binding protein [K15551]
* tauC (KPK_4375): taurine ABC transporter, permease protein [K15552]
* tauB (KPK_4376): taurine ABC transporter, ATP-binding protein [K10831; EC 7.6.2.7]
* KPK_0981: aliphatic sulfonates ABC transporter family, periplasmic substrate-binding protein [K15553]
* KPK_2214: aliphatic sulfonates ABC transporter family, periplasmic substrate-binding protein [K15553]
* ssuA (KPK_3596): aliphatic sulfonates ABC transporter, periplasmic sulfonate-binding protein [K15553]
* KPK_3097: putative sulfonate ABC transporter, sulfonate-binding protein [K15553]
* KPK_2215: ABC transporter, periplasmic substrate-binding protein [K15553]
* ssuC (KPK_3598): aliphatic sulfonates ABC transporter, permease protein [K15554]
* KPK_3095: putative sulfonate ABC transporter, permease protein [K15554]
* KPK_2216: ABC transporter, permease protein [K15554]
* ssuB (KPK_3599): aliphatic sulfonates ABC transporter, ATP-binding protein [K15555; EC 7.6.2.14]
* KPK_3094: putative sulfonate ABC transporter, ATP-binding protein [K15555; EC 7.6.2.14]
* KPK_2217: ABC transporter, ATP-binding protein [K15555; EC 7.6.2.14]

Name of this pathway: Sulfur metabolism - Klebsiella variicola 342
KEGG pathway kpe00920
Class: Metabolism > Energy metabolism

[Modules complete in this genome]
* Cysteine biosynthesis, serine => cysteine (M00021)
* Assimilatory sulfate reduction, sulfate => H2S (M00176)
